One carbon pool by folate in Blattabacterium sp. (Panesthia angustipennis spadica) str. BPAA
Subsystem of Path2Models BMID000000142125, a genome-scale metabolic model of Blattabacterium sp. (Panesthia angustipennis spadica) str. BPAA. It holds 24 reactions and 10 genes.
The model assigns no subsystems; reactions are grouped by the KEGG pathway of their KEGG reaction, so a group may be only a fragment of its pathway. Arrows are two-way because the pipeline did not curate directions.

1. 5,10-Methylenetetrahydrofolate:dUMP C-methyltransferase (MNXR5095_i), EC 2.1.1.45
   (6R)-5,10-methylenetetrahydrofolate + dUMP <-> dTMP + dihydrofolate(2-)  (intracellular)
   Genes: BPAA_144

2. 5,6,7,8-tetrahydrofolate:NAD+ oxidoreductase (MNXR14705_i), EC 1.5.1.3
   H(+) + NADH(2-) + dihydrofolate(2-) <-> (6S)-5,6,7,8-tetrahydrofolate + NAD(+)  (intracellular)
   Genes: BPAA_194

3. dihydrofolate:NAD+ oxidoreductase (MNXR14999_i), EC 1.5.1.3
   H(+) + NADH(2-) + folate <-> dihydrofolate(2-) + NAD(+)  (intracellular)
   Genes: BPAA_194

4. 5,6,7,8-tetrahydrofolate:NADP+ oxidoreductase (MNXR1561_i), EC 1.5.1.3
   H(+) + dihydrofolate(2-) + NADPH <-> NADP(+) + (6S)-5,6,7,8-tetrahydrofolate  (intracellular)
   Genes: BPAA_194

5. dihydrofolate:NADP+ oxidoreductase (MNXR2269_i), EC 1.5.1.3
   H(+) + NADPH + folate <-> dihydrofolate(2-) + NADP(+)  (intracellular)
   Genes: BPAA_194

6. 5-methyltetrahydrofolate:NADP+ oxidoreductase (MNXR3645_i), EC 1.5.1.20, 1.7.99.5
   H(+) + (6R)-5,10-methylenetetrahydrofolate + NADPH <-> 5-methyltetrahydrofolate(2-) + NADP(+)  (intracellular)
   Genes: BPAA_198

7. 5-methyltetrahydrofolate:NAD+ oxidoreductase (MNXR3644_i), EC 1.5.1.20
   H(+) + NADH(2-) + (6R)-5,10-methylenetetrahydrofolate <-> 5-methyltetrahydrofolate(2-) + NAD(+)  (intracellular)
   Genes: BPAA_198

8. 5-Methyltetrahydrofolate:L-homocysteine S-methyltransferase (MNXR3495_i), EC 2.1.1.13, 2.1.1.14
   L-methionine zwitterion + (6S)-5,6,7,8-tetrahydrofolate <-> homocysteine zwitterion + 5-methyltetrahydrofolate(2-)  (intracellular)
   Genes: BPAA_520

9. 5-methyltetrahydrofolate:ferredoxin oxidoreductase (MNXR8683_i), EC 1.5.7.1
   2 H(+) + 2 reduced ferredoxin + (6R)-5,10-methylenetetrahydrofolate <-> 2 oxidized ferredoxin + 5-methyltetrahydrofolate(2-)  (intracellular)
   Genes: BPAA_198

10. 5,6,7,8-tetrahydrofolate:NAD+ oxidoreductase (MNXR14706_i), EC 1.5.1.3
   2 H(+) + 2 NADH(2-) + folate <-> (6S)-5,6,7,8-tetrahydrofolate + 2 NAD(+)  (intracellular)
   Genes: BPAA_194

11. 5,10-methylenetetrahydrofolate:NAD+ oxidoreductase (MNXR3643_i), EC 1.5.1.15, 1.5.1.5
   (6R)-5,10-methylenetetrahydrofolate + NAD(+) <-> NADH(2-) + (6R)-5,10-methenyltetrahydrofolate  (intracellular)
   Genes: BPAA_201

12. R04326 (MNXR15637_i), EC 2.1.2.2
   H2O + N(1)-(5-phospho-D-ribosyl)glycinamide(1-) + (6R)-5,10-methenyltetrahydrofolate <-> 2 H(+) + N(2)-formyl-N(1)-(5-phospho-D-ribosyl)glycinamide(2-) + (6S)-5,6,7,8-tetrahydrofolate  (intracellular)
   Genes: BPAA_162

13. 10-Formyltetrahydrofolate:5'-phosphoribosylglycinamide formyltransferase (MNXR2551_i), EC 2.1.2.2
   H(+) + N(2)-formyl-N(1)-(5-phospho-D-ribosyl)glycinamide(2-) + (6S)-5,6,7,8-tetrahydrofolate <-> 10-formyltetrahydrofolate(2-) + N(1)-(5-phospho-D-ribosyl)glycinamide(1-)  (intracellular)
   Genes: BPAA_162 or BPAA_163

14. 10-Formyltetrahydrofolate:5'-phosphoribosyl-5-amino-4-imidazolecarboxamide formyltransferase (MNXR588_i), EC 2.1.2.3
   10-formyltetrahydrofolate(2-) + 5-amino-1-(5-phospho-D-ribosyl)imidazole-4-carboxamide(2-) <-> 5-formamido-1-(5-phospho-D-ribosyl)imidazole-4-carboxamide(2-) + (6S)-5,6,7,8-tetrahydrofolate  (intracellular)
   Genes: BPAA_163 or BPAA_162

15. S-aminomethyldihydrolipoylprotein:(6S)-tetrahydrofolate aminomethyltransferase (ammonia-forming) (MNXR55550_i), EC 2.1.2.10
   NH4(+) + dihydrolipoylprotein + (6R)-5,10-methylenetetrahydrofolate <-> (6S)-5,6,7,8-tetrahydrofolate + S(8)-aminomethyldihydrolipoylprotein  (intracellular)
   Genes: BPAA_447

16. 10-Formyltetrahydrofolate:L-methionyl-tRNA N-formyltransferase (MNXR55425_i), EC 2.1.2.9
   (6S)-5,6,7,8-tetrahydrofolate + N-formylmethionyl-tRNA(fMet) <-> 10-formyltetrahydrofolate(2-) + Met-tRNA(Met)  (intracellular)
   Genes: BPAA_580

17. 5,10-Methenyltetrahydrofolate 5-hydrolase (decyclizing) (MNXR3641_i), EC 3.5.4.9, 6.3.4.3
   H2O + (6R)-5,10-methenyltetrahydrofolate <-> H(+) + 10-formyltetrahydrofolate(2-)  (intracellular)
   Genes: BPAA_201

18. Formate:tetrahydrofolate ligase (ADP-forming) (MNXR2319_i), EC 3.5.4.9, 6.3.4.3
   ATP + formate + (6S)-5,6,7,8-tetrahydrofolate <-> 10-formyltetrahydrofolate(2-) + ADP + phosphate  (intracellular)
   Genes: BPAA_162 or BPAA_163

19. 5,6,7,8-tetrahydrofolate:NADP+ oxidoreductase (MNXR14707_i), EC 1.5.1.3
   2 H(+) + 2 NADPH + folate <-> 2 NADP(+) + (6S)-5,6,7,8-tetrahydrofolate  (intracellular)
   Genes: BPAA_194

20. 5,10-methylenetetrahydrofolate:NADP+ oxidoreductase (MNXR3642_i), EC 1.5.1.5
   (6R)-5,10-methylenetetrahydrofolate + NADP(+) <-> (6R)-5,10-methenyltetrahydrofolate + NADPH  (intracellular)
   Genes: BPAA_201

21. 5-Formyltetrahydrofolate cyclo-ligase (ADP-forming) (MNXR55443_i), EC 6.3.3.2
   H(+) + ATP + 5-Formyltetrahydrofolate <-> H(+) + (6R)-5,10-methenyltetrahydrofolate + ADP + phosphate  (intracellular)
   Genes: BPAA_504

22. S-Aminomethyldihydrolipoylprotein:(6S)-tetrahydrofolate aminomethyltransferase (ammonia-forming) (MNXR55428_i), EC 2.1.2.10
   H2O + (6R)-5,10-methenyltetrahydrofolate <-> H(+) + 5-Formyltetrahydrofolate  (intracellular)
   Genes: BPAA_447

23. 5,10-Methylenetetrahydrofolate:glycine hydroxymethyltransferase (MNXR2619_i), EC 2.1.2.1
   (6R)-5,10-methylenetetrahydrofolate + H2O + glycine <-> L-serine + (6S)-5,6,7,8-tetrahydrofolate  (intracellular)
   Genes: BPAA_447

24. 5,10-Methylenetetrahydrofolate:D-alanine 2-hydroxymethyltransferase (MNXR14750_i), EC 2.1.2.7
   D-alanine zwitterion + (6R)-5,10-methylenetetrahydrofolate + H2O <-> 2-methylserine zwitterion + (6S)-5,6,7,8-tetrahydrofolate  (intracellular)
   Genes: BPAA_447